One subsystem of iCN718 strain model 1400867.3, a genome-scale metabolic model of Acinetobacter baumannii strain 1400867.3: 10 reactions and 7 genes.

1. 1-deoxy-D-xylulose 5-phosphate synthase, EC 2.2.1.7
   Glyceraldehyde 3-phosphate + H+ + Pyruvate → CO2 + 1-deoxy-D-xylulose 5-phosphate  (cytosol)
   Genes: ABAYE0381

2. 1-deoxy-D-xylulose reductoisomerase, EC 1.1.1.267
   1-deoxy-D-xylulose 5-phosphate + H+ + NADPH → 2-C-methyl-D-erythritol 4-phosphate + NADP+  (cytosol)
   Genes: ABAYE1581

3. 2-C-methyl-D-erythritol 4-phosphate cytidylyltransferase, EC 2.7.7.60
   2-C-methyl-D-erythritol 4-phosphate + CTP C9H12N3O14P3 + H+ → 4-(cytidine 5'-diphospho)-2-C-methyl-D-erythritol + Diphosphate  (cytosol)
   Genes: ABAYE1672

4. 2-C-methyl-D-erythritol 2,4-cyclodiphosphate synthase, EC 4.6.1.12
   2-phospho-4-(cytidine 5'-diphospho)-2-C-methyl-D-erythritol → 2-C-methyl-D-erythritol 2,4-cyclodiphosphate + CMP C9H12N3O8P  (cytosol)
   Genes: ABAYE1569

5. 2C-methyl-D-erythritol 2,4 cyclodiphosphate dehydratase
   2-C-methyl-D-erythritol 2,4-cyclodiphosphate + NADH → 1-hydroxy-2-methyl-2-(E)-butenyl 4-diphosphate + H2O + NAD+  (cytosol)
   Genes: ABAYE3263

6. 1-hydroxy-2-methyl-2-(E)-butenyl 4-diphosphate reductase (ipdp), EC 1.17.1.2
   1-hydroxy-2-methyl-2-(E)-butenyl 4-diphosphate + H+ + NADH → H2O + Isopentenyl diphosphate + NAD+  (cytosol)
   Genes: ABAYE0313

7. Dimethylallyltranstransferase, EC 2.5.1.1
   Dimethylallyl diphosphate + Isopentenyl diphosphate → Geranyl diphosphate + Diphosphate  (cytosol)
   Genes: ABAYE0722

8. Geranyltranstransferase, EC 2.5.1.10
   Geranyl diphosphate + Isopentenyl diphosphate → Farnesyl diphosphate + Diphosphate  (cytosol)
   Genes: ABAYE0722

9. Geranylgeranyltranstransferase, EC 2.5.1.81
   Geranylgeranyl diphosphate C20H33O7P2 + Isopentenyl diphosphate → All trans Pentaprenyl diphosphate C25H41O7P2 + Diphosphate  (cytosol)

10. Trans-hexaprenyltranstransferase, EC 2.5.1.-
   All trans Hexaprenyl diphosphate C30H49O7P2 + Isopentenyl diphosphate → All-trans-Heptaprenyl diphosphate + Diphosphate  (cytosol)

Subsystem: Biosynthesis of steroids